A KEGG organism pathway
Organism: Bifidobacterium bifidum BGN4 (Prokaryotes > Bacteria > Actinomycetota > Bifidobacterium)
Derived from the reference map by orthology, which does not show that the pathway is active here.

Reactions:
1-Hydroxymethylnaphthalene => 1-Naphthaldehyde. 1-Hydroxymethylnaphthalene + NAD+ <=> 1-Naphthaldehyde + NADH + H+ (R06917, EC 1.1.1.1). Catalysed by acetaldehyde dehydrogenase / alcohol dehydrogenase: adh (BBB_1544).
(2-Naphthyl)methanol => 2-Naphthaldehyde. (2-Naphthyl)methanol + NAD+ <=> 2-Naphthaldehyde + NADH + H+ (R06927, EC 1.1.1.1). Catalysed by acetaldehyde dehydrogenase / alcohol dehydrogenase: adh.

This pathway is Naphthalene degradation - Bifidobacterium bifidum BGN4.
KEGG pathway bbf00626
Class: Metabolism > Xenobiotics biodegradation and metabolism
